Benzoate degradation in Bacillus atrophaeus Detrick 1
Subsystem of AGORA2 Bacillus atrophaeus Detrick 1, a genome-scale metabolic model of Bacillus atrophaeus Detrick 1, version 2.01. It holds 6 reactions and 6 genes.

1. 4-oxalocrotonate tautomerase, EC 5.3.2.6
   2-Hydroxymuconate <=> 4-Oxalocrotonate  (cytosol)
   Genes: BATRDET1_RS02970 or AAHT65_RS04650

2. 1,2-dihydrodihydroxybenzoate dehydrogenase, EC 1.3.1.25
   cis-1,2-dihydroxycyclohexa-3,5-diene-1-carboxylate + NAD+ => Catechol + CO2 + H+ + NADH  (cytosol)
   Genes: WP_003327126.1

3. Catechol:oxygen 2,3-oxidoreductase(decyclizing)
   Catechol + O2 <=> 2-Hydroxymuconate semialdehyde  (cytosol)
   Genes: WP_004430549.1

4. benzoylformate carboxy-lyase
   Benzoylformate + H+ <=> Benzaldehyde + CO2  (cytosol)
   Genes: BATRDET1_RS18425

5. catechol:oxygen 2,3-oxidoreductase (ring-opening)
   4-Chlorocatechol + O2 <=> 5-Chloro-2-hydroxymuconic semialdehyde + H+  (cytosol)
   Genes: WP_004430549.1

6. 4-carboxymuconolactone decarboxylase, EC 4.1.1.44
   2-Carboxy-2,5-dihydro-5-oxofuran-2-acetate + H+ => 5-Oxo-4,5-dihydrofuran-2-acetate + CO2  (cytosol)
   Genes: WP_004429770.1

Genes: BATRDET1_RS02970, AAHT65_RS04650, WP_003327126.1, BATRDET1_RS18425, WP_004430549.1, WP_004429770.1